Pathway: Xylene degradation - Klebsiella pneumoniae subsp. pneumoniae HS11286
KEGG pathway kpm00622
Organism: Klebsiella pneumoniae subsp. pneumoniae HS11286 (Prokaryotes > Bacteria > Enterobacteria > Klebsiella)
Projected from a reference pathway through KEGG orthologs, so not all of it need apply to this organism.
Class: Metabolism > Xenobiotics biodegradation and metabolism

## Benzoate degradation, benzoate => catechol / methylbenzoate => methylcatechol (module M00551, complete in this genome)
Step 1: Benzoate => (1R,6S)-1,6-Dihydroxycyclohexa-2,4-diene-1-carboxylate. Benzoate + NADH + H+ + Oxygen <=> (1R,6S)-1,6-Dihydroxycyclohexa-2,4-diene-1-carboxylate + NAD+ (R05621, EC 1.14.12.10). Catalysed by benzoate/toluate 1,2-dioxygenase subunit alpha: KPHS_28420; benzoate/toluate 1,2-dioxygenase subunit beta: KPHS_28410; benzoate/toluate 1,2-dioxygenase reductase component: KPHS_28400.
Step 2: (1R,6S)-1,6-Dihydroxycyclohexa-2,4-diene-1-carboxylate => Catechol. (1R,6S)-1,6-Dihydroxycyclohexa-2,4-diene-1-carboxylate + NAD+ <=> Catechol + NADH + CO2 + H+ (R00813, EC 1.3.1.25). Catalysed by dihydroxycyclohexadiene carboxylate dehydrogenase: KPHS_28390.
Step 3: New starting compound: Toluate => cis-1,2-Dihydroxy-4-methylcyclohexa-3,5-diene-1-carboxylate. Toluate + Oxygen + NADH + H+ <=> cis-1,2-Dihydroxy-4-methylcyclohexa-3,5-diene-1-carboxylate + NAD+ (R05290, EC 1.14.12.-). Catalysed by benzoate/toluate 1,2-dioxygenase subunit alpha: KPHS_28420; benzoate/toluate 1,2-dioxygenase subunit beta: KPHS_28410; benzoate/toluate 1,2-dioxygenase reductase component: KPHS_28400.
Step 4: cis-1,2-Dihydroxy-4-methylcyclohexa-3,5-diene-1-carboxylate => 4-Methylcatechol. cis-1,2-Dihydroxy-4-methylcyclohexa-3,5-diene-1-carboxylate + NAD+ <=> 4-Methylcatechol + CO2 + NADH + H+ (R05292, EC 1.3.1.67). Catalysed by dihydroxycyclohexadiene carboxylate dehydrogenase: KPHS_28390.
Step 5: New starting compound: o-Toluate => 1,2-Dihydroxy-6-methylcyclohexa-3,5-dienecarboxylate. o-Toluate + Oxygen + NADH + H+ <=> 1,2-Dihydroxy-6-methylcyclohexa-3,5-dienecarboxylate + NAD+ (R05428, EC 1.14.12.-). Catalysed by benzoate/toluate 1,2-dioxygenase subunit alpha: KPHS_28420; benzoate/toluate 1,2-dioxygenase subunit beta: KPHS_28410; benzoate/toluate 1,2-dioxygenase reductase component: KPHS_28400.
Step 6: 1,2-Dihydroxy-6-methylcyclohexa-3,5-dienecarboxylate => 2,3-Dihydroxytoluene. 1,2-Dihydroxy-6-methylcyclohexa-3,5-dienecarboxylate + NAD+ <=> 2,3-Dihydroxytoluene + NADH + CO2 + H+ (R05314, EC 1.3.1.68). Catalysed by dihydroxycyclohexadiene carboxylate dehydrogenase: KPHS_28390.
Step 7: New starting compound: m-Methylbenzoate => 1,6-Dihydroxy-5-methylcyclohexa-2,4-dienecarboxylate. m-Methylbenzoate + NADH + Oxygen + H+ <=> 1,6-Dihydroxy-5-methylcyclohexa-2,4-dienecarboxylate + NAD+ (R05665, EC 1.14.12.-). Catalysed by benzoate/toluate 1,2-dioxygenase subunit alpha: KPHS_28420; benzoate/toluate 1,2-dioxygenase subunit beta: KPHS_28410; benzoate/toluate 1,2-dioxygenase reductase component: KPHS_28400.
Step 8: 1,6-Dihydroxy-5-methylcyclohexa-2,4-dienecarboxylate => 2,3-Dihydroxytoluene. 1,6-Dihydroxy-5-methylcyclohexa-2,4-dienecarboxylate + NAD+ <=> 2,3-Dihydroxytoluene + CO2 + NADH + H+ (R05309, EC 1.3.1.-). Catalysed by dihydroxycyclohexadiene carboxylate dehydrogenase: KPHS_28390.

## Xylene degradation, xylene => methylbenzoate (module M00537, partly present)
Step 1: p-Xylene => 4-Methylbenzyl alcohol. Reaction R05288. No gene is listed for this step.
Step 2: 4-Methylbenzyl alcohol => p-Tolualdehyde. 4-Methylbenzyl alcohol + NAD+ <=> p-Tolualdehyde + NADH + H+ (R05282, EC 1.1.1.90). Catalysed by aryl-alcohol dehydrogenase: KPHS_29230.
Step 3: p-Tolualdehyde => Toluate. p-Tolualdehyde + NADP+ + H2O <=> Toluate + NADPH + H+ (R05289, EC 1.2.1.28). Catalysed by benzaldehyde dehydrogenase (NAD): KPHS_28930.
Step 4: New starting compound: o-Xylene => 2-Methylbenzyl alcohol. Reaction R05442. No gene is listed for this step.
Step 5: 2-Methylbenzyl alcohol => 2-Methylbenzaldehyde. 2-Methylbenzyl alcohol + NAD+ <=> 2-Methylbenzaldehyde + NADH + H+ (R05348, EC 1.1.1.90). Catalysed by aryl-alcohol dehydrogenase: KPHS_29230.
Step 6: 2-Methylbenzaldehyde => o-Toluate. 2-Methylbenzaldehyde + NADP+ + H2O <=> o-Toluate + NADPH + H+ (R05663, EC 1.2.1.28). Catalysed by benzaldehyde dehydrogenase (NAD): KPHS_28930.
Step 7: New starting compound: m-Xylene => 3-Methylbenzyl alcohol. Reaction R05443. No gene is listed for this step.
Step 8: 3-Methylbenzyl alcohol => 3-Methylbenzaldehyde. 3-Methylbenzyl alcohol + NAD+ <=> 3-Methylbenzaldehyde + NADH + H+ (R05347, EC 1.1.1.90). Catalysed by aryl-alcohol dehydrogenase: KPHS_29230.
Step 9: 3-Methylbenzaldehyde => m-Methylbenzoate. 3-Methylbenzaldehyde + NADP+ + H2O <=> m-Methylbenzoate + NADPH + H+ (R05664, EC 1.2.1.28). Catalysed by benzaldehyde dehydrogenase (NAD): KPHS_28930.

## Further reactions
  2-Hydroxy-2,4-pentadienoate => 4-Hydroxy-2-oxopentanoate. 2-Hydroxy-2,4-pentadienoate + H2O <=> 4-Hydroxy-2-oxopentanoate (R02601, EC 4.2.1.80). Catalysed by 2-keto-4-pentenoate hydratase: KPHS_31010.
  4-Hydroxy-2-oxopentanoate => Pyruvate + Acetaldehyde. Acetaldehyde + Pyruvate <=> 4-Hydroxy-2-oxopentanoate (R00750, EC 4.1.3.39). Catalysed by 4-hydroxy 2-oxovalerate aldolase: KPHS_30990.
  Acetaldehyde <=> Acetyl-CoA. Acetaldehyde + CoA + NAD+ <=> Acetyl-CoA + NADH + H+ (R00228, EC 1.2.1.10). Catalysed by acetaldehyde dehydrogenase: KPHS_31000.
  2-Hydroxy-5-methyl-cis,cis-muconate <=> 2-Oxo-5-methyl-cis-muconate (R05389, EC 5.3.2.6). Catalysed by 4-oxalocrotonate tautomerase: KPHS_28650.
  Toluate => cis-1,2-Dihydroxy-4-methylcyclohexa-3,5-diene-1-carboxylate. Toluate + Oxygen + NADPH + H+ <=> cis-1,2-Dihydroxy-4-methylcyclohexa-3,5-diene-1-carboxylate + NADP+ (R05291, EC 1.14.12.-). Catalysed by benzoate/toluate 1,2-dioxygenase subunit alpha: KPHS_28420; benzoate/toluate 1,2-dioxygenase subunit beta: KPHS_28410; benzoate/toluate 1,2-dioxygenase reductase component: KPHS_28400.
  cis-1,2-Dihydroxy-4-methylcyclohexa-3,5-diene-1-carboxylate => 4-Methylcatechol. cis-1,2-Dihydroxy-4-methylcyclohexa-3,5-diene-1-carboxylate + NADP+ <=> 4-Methylcatechol + CO2 + NADPH + H+ (R05293, EC 1.3.1.67). Catalysed by dihydroxycyclohexadiene carboxylate dehydrogenase: KPHS_28390.

## Modules complete in this genome
  Benzoate degradation, benzoate => catechol / methylbenzoate => methylcatechol (M00551)
